Reactions with no subsystem in Curtobacterium flaccumfaciens UCD AKU
Subsystem of EMBL GEMs Curtobacterium flaccumfaciens UCD AKU, a genome-scale metabolic model of Curtobacterium flaccumfaciens UCD AKU. It holds 18 reactions and 9 genes.

- 4-Carboxymuconolactone => CO2 + H+ + 5-Oxo-4,5-dihydrofuran-2-acetate in the cytosol. 4 carboxymuconolactone decarboxylase (EC 4.1.1.44), no gene assigned.
- Reduced FMN + Nicotinamide adenine dinucleotide phosphate => FMN + H+ + Nicotinamide adenine dinucleotide phosphate - reduced in the cytosol. NAD(P)H-flavin oxidoreductase (EC 1.5.1.39), encoded by WP_017886493.1.
- (S)-2-Acetolactate + H+ + Nicotinamide adenine dinucleotide phosphate - reduced => (R)-2,3-Dihydroxy-3-methylbutanoate + Nicotinamide adenine dinucleotide phosphate in the cytosol. Acetohydroxy acid isomeroreductase (EC 1.1.1.86), encoded by WP_017888843.1.
- 3-Oxohexanoyl-CoA + Coenzyme A => Acetyl-CoA + Butanoyl-CoA in the cytosol. 3-ketoacyl-CoA thiolase (EC 2.3.1.9), encoded by WP_081612195.1.
- Acetoacetyl-CoA + Acetyl-CoA + H2O => Coenzyme A + H+ + Hydroxymethylglutaryl CoA in the cytosol. Hydroxymethylglutaryl CoA synthase (ir) (EC 2.3.3.10), encoded by WP_017885428.1.
- 2 H+ + 2 Nicotinamide adenine dinucleotide phosphate - reduced + Hydroxymethylglutaryl CoA => Coenzyme A + 2 Nicotinamide adenine dinucleotide phosphate + R Mevalonate in the cytosol. Hydroxymethylglutaryl CoA reductase (ir) (EC 1.1.1.34), encoded by WP_017885427.1.
- Coenzyme A + Pyruvate + Ferredoxin (oxidized form 4:2) <=> Acetyl-CoA + CO2 + H+ + Ferredoxin (reduced form 4:2) in the cytosol. Pyruvate synthase, no gene assigned.
- 3-Oxooctanoyl-CoA + Coenzyme A => Acetyl-CoA + Hexanoyl-CoA (n-C6:0CoA) in the cytosol. 3-ketoacyl-CoA thiolase (EC 2.3.1.9), encoded by WP_081612195.1.
- 3-Oxodecanoyl-CoA + Coenzyme A => Acetyl-CoA + Octanoyl-CoA (n-C8:0CoA) in the cytosol. 3-ketoacyl-CoA thiolase (EC 2.3.1.9), encoded by WP_081612195.1.
- 3-Oxododecanoyl-CoA + Coenzyme A => Acetyl-CoA + Decanoyl-CoA (n-C10:0CoA) in the cytosol. 3-ketoacyl-CoA thiolase (EC 2.3.1.9), encoded by WP_081612195.1.
- 3-Oxotetradecanoyl-CoA + Coenzyme A => Acetyl-CoA + Dodecanoyl-CoA (n-C12:0CoA) in the cytosol. 3-ketoacyl-CoA thiolase (EC 2.3.1.9), encoded by WP_081612195.1.
- 3-Oxohexadecanoyl-CoA + Coenzyme A => Acetyl-CoA + Tetradecanoyl-CoA (n-C14:0CoA) in the cytosol. 3-ketoacyl-CoA thiolase (EC 2.3.1.9), encoded by WP_081612195.1.
- 3-Phospho-D-glyceroyl phosphate + ADP <=> 3-Phospho-D-glycerate + ATP in the cytosol. Phosphoglycerate kinase, encoded by WP_017887254.1.
- 3-Phospho-D-glycerate <=> D-Glycerate 2-phosphate in the cytosol. Phosphoglycerate mutase (EC 5.4.2.12), encoded by WP_017887286.1.
- D-Glucose 6-phosphate + H2O => D-Glucose + Phosphate in the cytosol. PPGKr (EC 3.1.3.9), encoded by WP_017886074.1.
- 2 Reduced glutathione + S-Sulfo-L-cysteine <=> L-Cysteine + Oxidized glutathione + H+ + Sulfite in the cytosol. SCYSSL, no gene assigned.
- L-Cysteine + H+ + Nicotinamide adenine dinucleotide phosphate - reduced => L-Alanine + Hydrogen sulfide + Nicotinamide adenine dinucleotide phosphate in the cytosol. Cysteine lyase (nadph), encoded by WP_017886686.1.
- 0.000215957 10-Formyltetrahydrofolate + 0.497466 L-Alanine + 0.000215957 S-Adenosyl-L-methionine + 0.286451 L-Arginine + 0.233442 L-Asparagine + 0.233442 L-Aspartate + 52.4155 ATP + 0.00504062 Calcium + 0.00504062 Chloride + 0.000557809 Coenzyme A + 9.68419e-05 Co2+ + 0.129292 CTP + 0.000686609 Cu2+ + 0.0886878 L-Cysteine + 0.0253397 DATP + 0.0261638 DCTP + 0.0261638 DGTP + 0.0253397 DTTP + 0.000215957 Flavin adenine dinucleotide oxidized + 0.00650293 Fe2+ + 0.00756142 Fe3+ + 0.254849 L-Glutamine + 0.254849 L-Glutamate + 0.59329 Glycine + 0.208303 GTP + 47.0666 H2O + 0.0917461 L-Histidine + 0.281354 L-Isoleucine + 0.189029 Potassium + 0.436303 L-Leucine + 0.332324 L-Lysine + 0.148832 L-Methionine + 0.00840103 Magnesium + 0.000215957 5,10-Methylenetetrahydrofolate + 0.000669178 Mn2+ + 9.68419e-05 Menaquinol 8 + 0.00177318 Nicotinamide adenine dinucleotide + 0.000432883 Nicotinamide adenine dinucleotide phosphate + 0.179414 L-Phenylalanine + 0.214074 L-Proline + 0.000215957 Pyridoxal 5'-phosphate + 0.000215957 Riboflavin + 0.208977 L-Serine + 0.004201 Sulfate + 0.000215957 5,6,7,8-Tetrahydrofolate + 0.000215957 Thiamine diphosphate + 0.245675 L-Threonine + 0.0550478 L-Tryptophan + 0.133541 L-Tyrosine + 0.0968419 Undecaprenyl-diphospho-N-acetylmuramoyl-(N-acetylglucosamine)-L-ala-D-glu-meso-2,6-diaminopimeloyl-D-ala-D-ala + 0.139553 UTP + 0.409798 L-Valine + 0.000330231 Zinc => 52.2462 ADP + 52.2462 H+ + 52.242 Phosphate + 0.749462 Diphosphate in the cytosol. Biomass reaction, no gene assigned.

Genes: WP_017886686.1, WP_017886493.1, WP_017885427.1, WP_017885428.1, WP_017888843.1, WP_081612195.1, WP_017887254.1, WP_017887286.1, WP_017886074.1